Pentose phosphate pathway in Lactobacillus acetotolerans DSM 20749 = JCM 3825
Subsystem of Lactobacillus acetotolerans DSM 20749 = JCM 3825 (Tjmoutinho/Lactobacillus), a genome-scale metabolic model of Lactobacillus acetotolerans DSM 20749 = JCM 3825. It holds 14 reactions and 15 genes.
The model file names no subsystems; reactions are grouped by the subsystem or pathway that their identifiers have in BiGG, VMH, KEGG or MetaCyc, so a group may be only a fragment of its pathway.

1. ATP:D-ribose 5-phosphotransferase, EC 2.7.1.15
   ATP + D-Ribose <-> ADP + H+ + ribose-5-phosphate  (cytosol)
   Genes: 1423714_._4_._peg_._782

2. ATP:D-ribose-5-phosphate diphosphotransferase, EC 2.7.6.1
   ATP + ribose-5-phosphate <-> AMP + H+ + PRPP  (cytosol)
   Genes: 1423714_._4_._peg_._387 or 1423714_._4_._peg_._998

3. Sedoheptulose-7-phosphate:D-glyceraldehyde-3-phosphate glycolaldehyde transferase, EC 2.2.1.1
   Glyceraldehyde3-phosphate + Sedoheptulose7-phosphate <-> ribose-5-phosphate + D-Xylulose5-phosphate  (cytosol)
   Genes: 1423714_._4_._peg_._844

4. D-Ribose 1,5-phosphomutase, EC 5.4.2.2, 5.4.2.7
   Ribose 1-phosphate <-> ribose-5-phosphate  (cytosol)
   Genes: 1423714_._4_._peg_._454

5. D-Ribulose-5-phosphate 3-epimerase, EC 5.1.3.1
   D-Ribulose5-phosphate <-> D-Xylulose5-phosphate  (cytosol)
   Genes: 1423714_._4_._peg_._1040

6. D-Xylulose 5-phosphate D-glyceraldehyde-3-phosphate-lyase (adding phosphate; acetyl-phosphate-forming), EC 4.1.2.22, 4.1.2.9
   Phosphate + D-Xylulose5-phosphate -> H2O + Glyceraldehyde3-phosphate + Acetylphosphate  (cytosol)
   Genes: 1423714_._4_._peg_._1381

7. sedoheptulose-7-phosphate:D-glyceraldehyde-3-phosphate glyceronetransferase, EC 2.2.1.2
   Glyceraldehyde3-phosphate + Sedoheptulose7-phosphate <-> D-fructose-6-phosphate + D-Erythrose4-phosphate  (cytosol)
   Genes: 1423714_._4_._peg_._843

8. 2-deoxy-D-ribose-5-phosphate acetaldehyde-lyase (D-glyceraldehyde-3-phosphate-forming), EC 4.1.2.4
   deoxyribose-5-phosphate <-> Acetaldehyde + Glyceraldehyde3-phosphate  (cytosol)
   Genes: 1423714_._4_._peg_._1174

9. ATP:2-dehydro-3-deoxy-D-gluconate 6-phosphotransferase, EC 2.7.1.178, 2.7.1.45
   ATP + 2-keto-3-deoxygluconate <-> ADP + H+ + 2-Keto-3-deoxy-6-phosphogluconate  (cytosol)
   Genes: 1423714_._4_._peg_._1273 or 1423714_._4_._peg_._472

10. Deoxyribokinase, EC 2.7.1.15
   ADP + H+ + deoxyribose-5-phosphate <-> ATP + Thyminose  (cytosol)
   Genes: 1423714_._4_._peg_._782

11. ATP:D-Gluconate 6-phosphotransferase, EC 2.7.1.12
   ATP + GLCN <-> ADP + H+ + 6-Phospho-D-gluconate  (cytosol)
   Genes: 1423714_._4_._peg_._70 or 1423714_._4_._peg_._70

12. 6-Phospho-D-gluconate:NADP+ 2-oxidoreductase (decarboxylating), EC 1.1.1.351, 1.1.1.44
   NADP + 6-Phospho-D-gluconate -> NADPH + CO2 + D-Ribulose5-phosphate  (cytosol)
   Genes: 1423714_._4_._peg_._1334

13. beta-D-Glucose-6-phosphate:NADP+ 1-oxoreductase, EC 1.1.1.49
   NADP + beta-D-Glucose 6-phosphate <-> NADPH + H+ + 6-phospho-D-glucono-1-5-lactone  (cytosol)
   Genes: 1423714_._4_._peg_._28

14. 6-Phospho-D-glucono-1,5-lactone lactonohydrolase, EC 3.1.1.31
   H2O + 6-phospho-D-glucono-1-5-lactone -> H+ + 6-Phospho-D-gluconate  (cytosol)
   Genes: 1423714_._4_._peg_._401

Genes: 1423714_._4_._peg_._782, 1423714_._4_._peg_._1273, 1423714_._4_._peg_._472, 1423714_._4_._peg_._1040, 1423714_._4_._peg_._401, 1423714_._4_._peg_._843, 1423714_._4_._peg_._1174, 1423714_._4_._peg_._387, 1423714_._4_._peg_._998, 1423714_._4_._peg_._1334, 1423714_._4_._peg_._1381, 1423714_._4_._peg_._844, 1423714_._4_._peg_._70, 1423714_._4_._peg_._28, 1423714_._4_._peg_._454